One subsystem of AGORA2 Cutibacterium acnes HL056PA1, a genome-scale metabolic model of Cutibacterium acnes HL056PA1, version 2.01: 462 reactions and 123 genes (part 1 of 3).

1. Transport of D-Glucuronate (in),1-hydroxy S-ibuprofen-glucuronide
   1-hydroxy S-ibuprofen-glucuronide [extracellular space] → 1-hydroxy S-ibuprofen-glucuronide [cytosol]
   Genes: 765119.3.2010_58.peg

2. beta-glucuronidase reaction product export,1-hydroxy S-ibuprofen
   1-hydroxy S-ibuprofen [cytosol] → 1-hydroxy S-ibuprofen [extracellular space]

3. transport of D-Glucuronate 1-OH-midazolam-glucuronide
   1-OH-midazolam-glucuronide [extracellular space] → 1-OH-midazolam-glucuronide [cytosol]
   Genes: 765119.3.2010_58.peg

4. beta-glucuronidase reaction product export 1-OH-midazolam
   1-OH-midazolam [cytosol] → 1-OH-midazolam [extracellular space]

5. 2-Demethylmenaquinone 8 uptake via ABC transporter
   2-Demethylmenaquinone 8 [extracellular space] + ATP [cytosol] + Water [cytosol] → 2-Demethylmenaquinone 8 [cytosol] + ADP [cytosol] + proton [cytosol] + hydrogenphosphate [cytosol]

6. transport of D-Glucuronate 2-hydroxy-atorvastatin-acyl-glucuronide
   2-hydroxy-atorvastatin-acyl-glucuronide [extracellular space] → 2-hydroxy-atorvastatin-acyl-glucuronide [cytosol]
   Genes: 765119.3.2010_58.peg

7. beta-glucuronidase reaction product export 2-hydroxy-atorvastatin-acid / ortho-hydroxy-atorvastatin acid
   2-hydroxy-atorvastatin-acid / ortho-hydroxy-atorvastatin acid [cytosol] → 2-hydroxy-atorvastatin-acid / ortho-hydroxy-atorvastatin acid [extracellular space]

8. transport of D-Glucuronate 2-hydroxy-atorvastatin-lactone-glucuronide
   2-hydroxy-atorvastatin-lactone-glucuronide [extracellular space] → 2-hydroxy-atorvastatin-lactone-glucuronide [cytosol]
   Genes: 765119.3.2010_58.peg

9. beta-glucuronidase reaction product export 2-hydroxy-atorvastatin-lactone / ortho-hydroxy-atorvastatin lactone
   2-hydroxy-atorvastatin-lactone / ortho-hydroxy-atorvastatin lactone [cytosol] → 2-hydroxy-atorvastatin-lactone / ortho-hydroxy-atorvastatin lactone [extracellular space]

10. Transport of D-Glucuronate (in),2-hydroxy S-ibuprofen-glucuronide
   2-hydroxy S-ibuprofen-glucuronide [extracellular space] → 2-hydroxy S-ibuprofen-glucuronide [cytosol]
   Genes: 765119.3.2010_58.peg

11. beta-glucuronidase reaction product export,2-hydroxy-S-ibuprofen
   2-hydroxy-S-ibuprofen [cytosol] → 2-hydroxy-S-ibuprofen [extracellular space]

12. transport of D-Glucuronate 2-Hydroxy Carbamazepine Glucuronide
   2-Hydroxy Carbamazepine Glucuronide [extracellular space] → 2-Hydroxy Carbamazepine Glucuronide [cytosol]
   Genes: 765119.3.2010_58.peg

13. beta-glucuronidase reaction product export 2-Hydroxycarbamazepine
   2-Hydroxycarbamazepine [cytosol] → 2-Hydroxycarbamazepine [extracellular space]

14. transport of D-Glucuronate 2-Hydroxymetronidazole Glucuronide
   2-Hydroxymetronidazole Glucuronide [extracellular space] → 2-Hydroxymetronidazole Glucuronide [cytosol]
   Genes: 765119.3.2010_58.peg

15. beta-glucuronidase reaction product export 2-Hydroxymetronidazole
   2-Hydroxymetronidazole [cytosol] → 2-Hydroxymetronidazole [extracellular space]

16. Transport of D-Glucuronate (in),3-hydroxy S-ibuprofen-glucuronide
   3-hydroxy S-ibuprofen-glucuronide [extracellular space] → 3-hydroxy S-ibuprofen-glucuronide [cytosol]
   Genes: 765119.3.2010_58.peg

17. beta-glucuronidase reaction product export,3-hydroxy S-ibuprofen
   3-hydroxy S-ibuprofen [cytosol] → 3-hydroxy S-ibuprofen [extracellular space]

18. beta-glucuronidase reaction product export 3-methoxy-acetaminophen
   3-methoxy-acetaminophen [cytosol] → 3-methoxy-acetaminophen [extracellular space]

19. transport of D-Glucuronate 3-Hydroxy Carbamazepine Glucuronide
   3-Hydroxy Carbamazepine Glucuronide [extracellular space] → 3-Hydroxy Carbamazepine Glucuronide [cytosol]
   Genes: 765119.3.2010_58.peg

20. beta-glucuronidase reaction product export 3-Hydroxycarbamazepine
   3-Hydroxycarbamazepine [cytosol] → 3-Hydroxycarbamazepine [extracellular space]

21. transport of D-Glucuronate 3-Hydroxydesloratadine Glucuronide
   3-Hydroxydesloratadine Glucuronide [extracellular space] → 3-Hydroxydesloratadine Glucuronide [cytosol]
   Genes: 765119.3.2010_58.peg

22. beta-glucuronidase reaction product export 3-Hydroxydesloratadine
   3-Hydroxydesloratadine [cytosol] → 3-Hydroxydesloratadine [extracellular space]

23. transport of D-Glucuronate 3-Hydroxy N-Desethylamiodarone Glucuronide (3-Hydroxy_MDEA_Glc) (M15)
   3-Hydroxy N-Desethylamiodarone Glucuronide (3-Hydroxy_MDEA_Glc) (M15) [extracellular space] → 3-Hydroxy N-Desethylamiodarone Glucuronide (3-Hydroxy_MDEA_Glc) (M15) [cytosol]
   Genes: 765119.3.2010_58.peg

24. beta-glucuronidase reaction product export 3-Hydroxy N-Desethylamiodarone (3-Hydroxy_MDEA) (M8)
   3-Hydroxy N-Desethylamiodarone (3-Hydroxy_MDEA) (M8) [cytosol] → 3-Hydroxy N-Desethylamiodarone (3-Hydroxy_MDEA) (M8) [extracellular space]

25. transport of D-Glucuronate 3-Hydroxymorphinan O-Glucuronide
   3-Hydroxymorphinan O-Glucuronide [extracellular space] → 3-Hydroxymorphinan O-Glucuronide [cytosol]
   Genes: 765119.3.2010_58.peg

26. beta-glucuronidase reaction product export 3-Hydroxymorphinan
   3-Hydroxymorphinan [cytosol] → 3-Hydroxymorphinan [extracellular space]

27. transport of D-Glucuronate 4-Dehydroxytempol 1-O-Glucuronide
   4-Dehydroxytempol 1-O-Glucuronide [extracellular space] → 4-Dehydroxytempol 1-O-Glucuronide [cytosol]
   Genes: 765119.3.2010_58.peg

28. beta-glucuronidase reaction product export 4-Dehydroxytempol
   4-Dehydroxytempol [cytosol] → 4-Dehydroxytempol [extracellular space]

29. transport of D-Glucuronate 4-OH-midazolam-glucuronide
   4-OH-midazolam-glucuronide [extracellular space] → 4-OH-midazolam-glucuronide [cytosol]
   Genes: 765119.3.2010_58.peg

30. beta-glucuronidase reaction product export 4-OH-midazolam
   4-OH-midazolam [cytosol] → 4-OH-midazolam [extracellular space]

31. transport of D-Glucuronate 4-Hydroxydiclofenac Glucuronide
   4-Hydroxydiclofenac Glucuronide [extracellular space] → 4-Hydroxydiclofenac Glucuronide [cytosol]
   Genes: 765119.3.2010_58.peg

32. beta-glucuronidase reaction product export 4-Hydroxydiclofenac
   4-Hydroxydiclofenac [cytosol] → 4-Hydroxydiclofenac [extracellular space]

33. transport of D-Glucuronate 4-Hydroxybenzyl Ketoprofen Glucuronide
   4-Hydroxybenzyl Ketoprofen Glucuronide [extracellular space] → 4-Hydroxybenzyl Ketoprofen Glucuronide [cytosol]
   Genes: 765119.3.2010_58.peg

34. beta-glucuronidase reaction product export 4-Hydroxybenzyl Ketoprofen
   4-Hydroxybenzyl Ketoprofen [cytosol] → 4-Hydroxybenzyl Ketoprofen [extracellular space]

35. transport of D-Glucuronate 4-Hydroxy Levamisole Glucuronide
   4-Hydroxy Levamisole Glucuronide [extracellular space] → 4-Hydroxy Levamisole Glucuronide [cytosol]
   Genes: 765119.3.2010_58.peg

36. beta-glucuronidase reaction product export 4-Hydroxy Levamisole (M1)
   4-Hydroxy Levamisole (M1) [cytosol] → 4-Hydroxy Levamisole (M1) [extracellular space]

37. transport of D-Glucuronate 4-Hydroxymethamphetamine Glucuronide
   4-Hydroxymethamphetamine Glucuronide [extracellular space] → 4-Hydroxymethamphetamine Glucuronide [cytosol]
   Genes: 765119.3.2010_58.peg

38. beta-glucuronidase reaction product export 4-Hydroxymethamphetamine
   4-Hydroxymethamphetamine [cytosol] → 4-Hydroxymethamphetamine [extracellular space]

39. transport of D-Glucuronate 4-Hydroxypropranolol Glucuronide
   4-Hydroxypropranolol Glucuronide [extracellular space] → 4-Hydroxypropranolol Glucuronide [cytosol]
   Genes: 765119.3.2010_58.peg

40. beta-glucuronidase reaction product export 4-Hydroxypropanolol
   4-Hydroxypropanolol [cytosol] → 4-Hydroxypropanolol [extracellular space]

41. transport of D-Glucuronate 4-Hydroxy Triazolam Glucuronide
   4-Hydroxy Triazolam Glucuronide [extracellular space] → 4-Hydroxy Triazolam Glucuronide [cytosol]
   Genes: 765119.3.2010_58.peg

42. beta-glucuronidase reaction product export 4-Hydroxytriazolam
   4-Hydroxytriazolam [cytosol] → 4-Hydroxytriazolam [extracellular space]

43. transport of D-Glucuronate 4-Hydroxyvoriconazole Glucuronide
   4-Hydroxyvoriconazole Glucuronide [extracellular space] → 4-Hydroxyvoriconazole Glucuronide [cytosol]
   Genes: 765119.3.2010_58.peg

44. beta-glucuronidase reaction product export 4-Hydroxyvoriconazole
   4-Hydroxyvoriconazole [cytosol] → 4-Hydroxyvoriconazole [extracellular space]

45. transport of D-Glucuronate 5-hydroxy-fluvastatin-glucuronide
   5-hydroxy-fluvastatin-glucuronide [extracellular space] → 5-hydroxy-fluvastatin-glucuronide [cytosol]
   Genes: 765119.3.2010_58.peg

46. beta-glucuronidase reaction product export 5-hydroxy-fluvastatin
   5-hydroxy-fluvastatin [cytosol] → 5-hydroxy-fluvastatin [extracellular space]

47. transport of D-Glucuronate 5-Hydroxy-Sulfapyridine-O-Glucuronide
   5-Hydroxy-Sulfapyridine-O-Glucuronide [extracellular space] → 5-Hydroxy-Sulfapyridine-O-Glucuronide [cytosol]
   Genes: 765119.3.2010_58.peg

48. beta-glucuronidase reaction product export 5-Hydroxy-Sulfapyridine
   5-Hydroxy-Sulfapyridine [cytosol] → 5-Hydroxy-Sulfapyridine [extracellular space]

49. transport of D-Glucuronate 6-beta-OH-gliclazide-glucuronide
   6-beta-OH-gliclazide-glucuronide [extracellular space] → 6-beta-OH-gliclazide-glucuronide [cytosol]
   Genes: 765119.3.2010_58.peg

50. beta-glucuronidase reaction product export 6-beta-OH-gliclazide
   6-beta-OH-gliclazide [cytosol] → 6-beta-OH-gliclazide [extracellular space]

51. transport of D-Glucuronate 6-hydroxy-fluvastatin-glucuronide
   6-hydroxy-fluvastatin-glucuronide [extracellular space] → 6-hydroxy-fluvastatin-glucuronide [cytosol]
   Genes: 765119.3.2010_58.peg

52. beta-glucuronidase reaction product export 6-hydroxy-fluvastatin
   6-hydroxy-fluvastatin [cytosol] → 6-hydroxy-fluvastatin [extracellular space]

53. Transport of D-Glucuronate (in),7-beta-OH-gliclazide-glucuronide
   7-beta-OH-gliclazide-glucuronide [extracellular space] → 7-beta-OH-gliclazide-glucuronide [cytosol]
   Genes: 765119.3.2010_58.peg

54. beta-glucuronidase reaction product export,7-beta-OH-gliclazide
   7-beta-OH-gliclazide [cytosol] → 7-beta-OH-gliclazide [extracellular space]

55. transport of D-Glucuronate 7-hydroxy-Efavirenz Glucuronide
   7-hydroxy-Efavirenz Glucuronide [extracellular space] → 7-hydroxy-Efavirenz Glucuronide [cytosol]
   Genes: 765119.3.2010_58.peg

56. beta-glucuronidase reaction product export 7-hydroxy-Efavirenz
   7-hydroxy-Efavirenz [cytosol] → 7-hydroxy-Efavirenz [extracellular space]

57. transport of D-Glucuronate 8 14-Dihydroxyefavirenz Glucuronide
   8,14-Dihydroxyefavirenz Glucuronide [extracellular space] → 8,14-Dihydroxyefavirenz Glucuronide [cytosol]
   Genes: 765119.3.2010_58.peg

58. beta-glucuronidase reaction product export 8 14-Dihydroxyefavirenz
   8,14-Dihydroxyefavirenz [cytosol] → 8,14-Dihydroxyefavirenz [extracellular space]

59. transport of D-Glucuronate 8-hydroxy-Efavirenz Glucuronide
   8-hydroxy-Efavirenz Glucuronide [extracellular space] → 8-hydroxy-Efavirenz Glucuronide [cytosol]
   Genes: 765119.3.2010_58.peg

60. beta-glucuronidase reaction product export 8-hydroxy-Efavirenz
   8-hydroxy-Efavirenz [cytosol] → 8-hydroxy-Efavirenz [extracellular space]

61. N-Acetyl-D-glucosamine transport via PEP:Pyr PTS, EC 2.7.1.69
   N-acetyl-D-glucosamine [extracellular space] + Phosphoenolpyruvate [cytosol] → N-acetyl-D-glucosamine 6-phosphate(2-) [cytosol] + Pyruvate [cytosol]
   Genes: (HMPREF9617_RS03455 or HMPREF9617_RS08640) and unknown gene and (HMPREF9617_RS03455 or HMPREF9617_RS08640) and HMPREF9617_RS08885

62. transport of D-Glucuronate Acetaminophen glucuronide
   Acetaminophen glucuronide [extracellular space] → Acetaminophen glucuronide [cytosol]
   Genes: 765119.3.2010_58.peg

63. transport of D-Glucuronate Acetaminophen Glucuronide
   Acetaminophen Glucuronide [extracellular space] → Acetaminophen Glucuronide [cytosol]
   Genes: 765119.3.2010_58.peg

64. beta-glucuronidase reaction product export Acetaminophen
   acetaminophen/ paracetamol [cytosol] → acetaminophen/ paracetamol [extracellular space]

65. R acetoin diffusion
   (R)-Acetoin [extracellular space] ⇌ (R)-Acetoin [cytosol]

66. transport of D-Glucuronate Acetyl 4-Aminobenzoylglycine Glucuronide
   Acetyl 4-Aminobenzoylglycine Glucuronide [extracellular space] → Acetyl 4-Aminobenzoylglycine Glucuronide [cytosol]
   Genes: 765119.3.2010_58.peg

67. beta-glucuronidase reaction product export Acetyl 4-Aminobenzoylglycine
   Acetyl 4-Aminobenzoylglycine [cytosol] → Acetyl 4-Aminobenzoylglycine [extracellular space]

68. acetate transporter
   Acetate [extracellular space] ⇌ Acetate [cytosol]

69. Adenosylcobalamin transport via ABC system
   Adenosylcobalamin [extracellular space] + ATP [cytosol] + Water [cytosol] → Adenosylcobalamin [cytosol] + ADP [cytosol] + proton [cytosol] + hydrogenphosphate [cytosol]
   Genes: 765119.3.2146_54.peg or 765119.3.2147_56.peg or 765119.3.2148_55.peg or 765119.3.2149_55.peg or 765119.3.540_56.peg

70. L-alanyl-L-aspartate transport via ABC system
   L-alanyl-L-aspartate [extracellular space] + ATP [cytosol] + Water [cytosol] → ADP [cytosol] + L-alanyl-L-aspartate [cytosol] + proton [cytosol] + hydrogenphosphate [cytosol]
   Genes: HMPREF9617_RS04230 or (HMPREF9617_RS04235 or HMPREF9617_RS04495) or HMPREF9617_RS10710 or HMPREF9617_RS04250

71. L-alanyl-L-glutamine transport via ABC system
   L-alanyl-L-glutamine [extracellular space] + ATP [cytosol] + Water [cytosol] → ADP [cytosol] + L-alanyl-L-glutamine [cytosol] + proton [cytosol] + hydrogenphosphate [cytosol]
   Genes: HMPREF9617_RS04230 or (HMPREF9617_RS04235 or HMPREF9617_RS04495) or HMPREF9617_RS10710 or HMPREF9617_RS04250

72. L-alanyl-L-glutamate transport via ABC system
   L-alanyl-L-glutamate [extracellular space] + ATP [cytosol] + Water [cytosol] → ADP [cytosol] + L-alanyl-L-glutamate [cytosol] + proton [cytosol] + hydrogenphosphate [cytosol]
   Genes: HMPREF9617_RS04230 or (HMPREF9617_RS04495 or HMPREF9617_RS04235) or HMPREF9617_RS10710 or HMPREF9617_RS04250

73. L-alanylglycine transport via ABC system
   L-alanylglycine [extracellular space] + ATP [cytosol] + Water [cytosol] → ADP [cytosol] + L-alanylglycine [cytosol] + proton [cytosol] + hydrogenphosphate [cytosol]
   Genes: HMPREF9617_RS04230 or (HMPREF9617_RS04235 or HMPREF9617_RS04495) or HMPREF9617_RS10710 or HMPREF9617_RS04250

74. L-alanyl-L-histidine transport via ABC system
   L-alanyl-L-histidine [extracellular space] + ATP [cytosol] + Water [cytosol] → ADP [cytosol] + L-alanyl-L-histidine [cytosol] + proton [cytosol] + hydrogenphosphate [cytosol]
   Genes: HMPREF9617_RS04230 or (HMPREF9617_RS04495 or HMPREF9617_RS04235) or HMPREF9617_RS10710 or HMPREF9617_RS04250

75. L-alanyl-L-leucine transport via ABC system
   L-alanyl-L-leucine [extracellular space] + ATP [cytosol] + Water [cytosol] → ADP [cytosol] + L-alanyl-L-leucine [cytosol] + proton [cytosol] + hydrogenphosphate [cytosol]
   Genes: HMPREF9617_RS04230 or (HMPREF9617_RS04235 or HMPREF9617_RS04495) or HMPREF9617_RS10710 or HMPREF9617_RS04250

76. Transport of Alanine via Pat4
   L-alanine [extracellular space] ⇌ L-alanine [cytosol]
   Genes: 765119.3.728.peg or 765119.3.1525.peg or 765119.3.1526.peg or 765119.3.1711.peg

77. L-alanyl-L-threonine transport via ABC system
   L-alanyl-L-threonine [extracellular space] + ATP [cytosol] + Water [cytosol] → ADP [cytosol] + L-alanyl-L-threonine [cytosol] + proton [cytosol] + hydrogenphosphate [cytosol]
   Genes: HMPREF9617_RS04230 or (HMPREF9617_RS04235 or HMPREF9617_RS04495) or HMPREF9617_RS10710 or HMPREF9617_RS04250

78. L-alanine transport in via proton symport
   L-alanine [extracellular space] + proton [extracellular space] → L-alanine [cytosol] + proton [cytosol]
   Genes: HMPREF9617_RS09855

79. Allatoin transport in via proton symport
   Allantoin [extracellular space] + proton [extracellular space] ⇌ Allantoin [cytosol] + proton [cytosol]
   Genes: (HMPREF9617_RS03720 or HMPREF9617_RS07360) or WP_002520332.1

80. transport of D-Glucuronate 4-Hydroxyalprazolam Glucuronide
   4-Hydroxyalprazolam Glucuronide [extracellular space] → 4-Hydroxyalprazolam Glucuronide [cytosol]
   Genes: 765119.3.2010_58.peg

81. beta-glucuronidase reaction product export 4-Hydroxyalprazolam
   4-Hydroxyalprazolam [cytosol] → 4-Hydroxyalprazolam [extracellular space]

82. transport of D-Glucuronate Alpha-Hydroxyalprazolam Glucuronide
   Alpha-Hydroxyalprazolam Glucuronide [extracellular space] → Alpha-Hydroxyalprazolam Glucuronide [cytosol]
   Genes: 765119.3.2010_58.peg

83. beta-glucuronidase reaction product export Alpha-Hydroxyalprazolam
   Alpha-Hydroxyalprazolam [cytosol] → Alpha-Hydroxyalprazolam [extracellular space]

84. transport of D-Glucuronate Desmethylalfentanil Glucuronide (AM14 Glucuronide)
   Desmethylalfentanil Glucuronide (AM14 Glucuronide) [extracellular space] → Desmethylalfentanil Glucuronide (AM14 Glucuronide) [cytosol]
   Genes: 765119.3.2010_58.peg

85. beta-glucuronidase reaction product export Desmethylalfentanil (AM14)
   Desmethylalfentanil (AM14) [cytosol] → Desmethylalfentanil (AM14) [extracellular space]

86. beta-glucuronidase reaction product export AM1c (cyclosporine)
   AM1c (cyclosporine) [cytosol] → AM1c (cyclosporine) [extracellular space]

87. transport of D-Glucuronate AM1c-glucuronide (cyclosporine)
   AM1c-glucuronide (cyclosporine) [extracellular space] → AM1c-glucuronide (cyclosporine) [cytosol]
   Genes: 765119.3.2010_58.peg

88. transport of D-Glucuronate N-(4-Hydroxyphenyl)Propanamide Glucuronide (AM5 Glucuronide)
   N-(4-Hydroxyphenyl)Propanamide Glucuronide (AM5 Glucuronide) [extracellular space] → N-(4-Hydroxyphenyl)Propanamide Glucuronide (AM5 Glucuronide) [cytosol]
   Genes: 765119.3.2010_58.peg

89. beta-glucuronidase reaction product export N-(4-Hydroxyphenyl)Propanamide (AM5)
   N-(4-Hydroxyphenyl)Propanamide (AM5) [cytosol] → N-(4-Hydroxyphenyl)Propanamide (AM5) [extracellular space]

90. transport of D-Glucuronate Desmethylnoralfentanil Glucuronide (AM6 Glucuronide)
   Desmethylnoralfentanil Glucuronide (AM6 Glucuronide) [extracellular space] → Desmethylnoralfentanil Glucuronide (AM6 Glucuronide) [cytosol]
   Genes: 765119.3.2010_58.peg

91. beta-glucuronidase reaction product export Desmethylnoralfentanil (AM6)
   Desmethylnoralfentanil (AM6) [cytosol] → Desmethylnoralfentanil (AM6) [extracellular space]

92. transport of D-Glucuronate Carboxylamiodarone Glucuronide (M19)
   Carboxylamiodarone Glucuronide (M19) [extracellular space] → Carboxylamiodarone Glucuronide (M19) [cytosol]
   Genes: 765119.3.2010_58.peg

93. beta-glucuronidase reaction product export Carboxylamiodarone (M12)
   Carboxylamiodarone (M12) [cytosol] → Carboxylamiodarone (M12) [extracellular space]

94. transport of D-Glucuronate Amiodarone Glucuronide (M16)
   Amiodarone Glucuronide (M16) [extracellular space] → Amiodarone Glucuronide (M16) [cytosol]
   Genes: 765119.3.2010_58.peg

95. beta-glucuronidase reaction product export Amiodarone
   Amiodarone [cytosol] → Amiodarone [extracellular space]

96. transport of D-Glucuronate Amantadine M6 Glucuronide
   Amantadine M6 Glucuronide [extracellular space] → Amantadine M6 Glucuronide [cytosol]
   Genes: 765119.3.2010_58.peg

97. beta-glucuronidase reaction product export Oxidation Product Of M3 M6
   Oxidation Product Of M3 M6 [cytosol] → Oxidation Product Of M3 M6 [extracellular space]

98. transport of D-Glucuronate 4-Aminobenzoylglycine Glucuronide
   4-Aminobenzoylglycine Glucuronide [extracellular space] → 4-Aminobenzoylglycine Glucuronide [cytosol]
   Genes: 765119.3.2010_58.peg

99. beta-glucuronidase reaction product export 4-Aminobenzoylglycine
   4-Aminobenzoylglycine [cytosol] → 4-Aminobenzoylglycine [extracellular space]

100. arbutin transport via PEP:Pyr PTS
   Arbutin [extracellular space] + Phosphoenolpyruvate [cytosol] → Arbutin 6-phosphate [cytosol] + Pyruvate [cytosol]
   Genes: unknown gene and HMPREF9617_RS08885 and HMPREF9617_RS05310 and HMPREF9617_RS05310 and HMPREF9617_RS05310

101. L-arabinose transport via ABC system
   D-Arabinose [extracellular space] + ATP [cytosol] + Water [cytosol] → ADP [cytosol] + D-Arabinose [cytosol] + proton [cytosol] + hydrogenphosphate [cytosol]

102. L-asparagine reversible transport via proton symport
   L-asparagine [extracellular space] + proton [extracellular space] ⇌ L-asparagine [cytosol] + proton [cytosol]

103. beta-glucuronidase reaction product export atorvastatin-acid
   atorvastatin-acid [cytosol] → atorvastatin-acid [extracellular space]

104. transport of D-Glucuronate atorvastatin-acyl-glucuronide / G2
   atorvastatin-acyl-glucuronide / G2 [extracellular space] → atorvastatin-acyl-glucuronide / G2 [cytosol]
   Genes: 765119.3.2010_58.peg

105. transport of D-Glucuronate atorvastatin-ether-glucuronide -G1
   atorvastatin-ether-glucuronide -G1 [extracellular space] → atorvastatin-ether-glucuronide -G1 [cytosol]
   Genes: 765119.3.2010_58.peg

106. transport of D-Glucuronate atorvastatin-lactone-ether-glucuronide / G3
   atorvastatin-lactone-ether-glucuronide / G3 [extracellular space] → atorvastatin-lactone-ether-glucuronide / G3 [cytosol]
   Genes: 765119.3.2010_58.peg

107. beta-glucuronidase reaction product export atorvastatin-lactone
   atorvastatin-lactone [cytosol] → atorvastatin-lactone [extracellular space]

108. transport of D-Glucuronate Bis-(P-Hydroxy-Phenyl)-Pyridyl-2-Methane Glucuronide
   Bis-(P-Hydroxy-Phenyl)-Pyridyl-2-Methane Glucuronide [extracellular space] → Bis-(P-Hydroxy-Phenyl)-Pyridyl-2-Methane Glucuronide [cytosol]
   Genes: 765119.3.2010_58.peg

109. beta-glucuronidase reaction product export (Bis-(P-Hydroxyphenyl)-Pyridyl-2-Methane
   (Bis-(P-Hydroxyphenyl)-Pyridyl-2-Methane [cytosol] → (Bis-(P-Hydroxyphenyl)-Pyridyl-2-Methane [extracellular space]

110. beta-glucuronidase reaction product export BILR 355
   BILR 355 [cytosol] → BILR 355 [extracellular space]

111. transport of D-Glucuronate BILR M10
   BILR M10 [extracellular space] → BILR M10 [cytosol]
   Genes: 765119.3.2010_58.peg

112. transport of D-Glucuronate BILR M12
   BILR M12 [extracellular space] → BILR M12 [cytosol]
   Genes: 765119.3.2010_58.peg

113. beta-glucuronidase reaction product export BILR M14
   BILR M14 [cytosol] → BILR M14 [extracellular space]

114. transport of D-Glucuronate BILR M15
   BILR M15 [extracellular space] → BILR M15 [cytosol]
   Genes: 765119.3.2010_58.peg

115. transport of D-Glucuronate BILR M16
   BILR M16 [extracellular space] → BILR M16 [cytosol]
   Genes: 765119.3.2010_58.peg

116. beta-glucuronidase reaction product export BILR M7
   BILR M7 [cytosol] → BILR M7 [extracellular space]

117. transport of D-Glucuronate Bosentan Glucuronide
   Bosentan Glucuronide [extracellular space] → Bosentan Glucuronide [cytosol]
   Genes: 765119.3.2010_58.peg

118. beta-glucuronidase reaction product export Bosentan
   Bosentan [cytosol] → Bosentan [extracellular space]

119. Biotin transport via ABC system
   ATP [cytosol] + Biotin [extracellular space] + Water [cytosol] → ADP [cytosol] + Biotin [cytosol] + proton [cytosol] + hydrogenphosphate [cytosol]
   Genes: 765119.3.1857_18.peg or 765119.3.1858_17.peg

120. transport of D-Glucuronate Benzoic acid glucuronide
   Benzoic Acid Glucuronide [extracellular space] → Benzoic Acid Glucuronide [cytosol]
   Genes: 765119.3.2010_58.peg

121. beta-glucuronidase reaction product export Benzoate
   benzoate [cytosol] → benzoate [extracellular space]

122. Transport of D-Glucuronate (in),S-carboxy ibuprofen glucuronide
   S-carboxy ibuprofen glucuronide [extracellular space] → S-carboxy ibuprofen glucuronide [cytosol]
   Genes: 765119.3.2010_58.peg

123. beta-glucuronidase reaction product export,S-carboxy ibuprofen
   S-carboxy ibuprofen [cytosol] → S-carboxy ibuprofen [extracellular space]

124. Calcium transport via proton antiport, irreversible
   calcium(2+) [extracellular space] + proton [cytosol] → calcium(2+) [cytosol] + proton [extracellular space]

125. Cob(1)alamin transport via ABC system, EC 3.6.3.33
   ATP [cytosol] + Cob(I)alamin [extracellular space] + Water [cytosol] → ADP [cytosol] + Cob(I)alamin [cytosol] + proton [cytosol] + hydrogenphosphate [cytosol]
   Genes: unknown gene and HMPREF9617_RS01225 and unknown gene and HMPREF9617_RS01220

126. Cob(II)alamin transport via ABC system
   ATP [cytosol] + Cob(II)alamin [extracellular space] + Water [cytosol] → ADP [cytosol] + Cob(II)alamin [cytosol] + proton [cytosol] + hydrogenphosphate [cytosol]
   Genes: HMPREF9617_RS01225 and unknown gene and HMPREF9617_RS01220

127. transport of D-Glucuronate Carbamazepine Glucuronide
   Carbamazepine Glucuronide [extracellular space] → Carbamazepine Glucuronide [cytosol]
   Genes: 765119.3.2010_58.peg

128. beta-glucuronidase reaction product export Carbamazepine
   Carbamazepine [cytosol] → Carbamazepine [extracellular space]

129. cadmium transport out via ABC system, EC 3.6.3.3, 3.6.3.46
   ATP [cytosol] + Cadmium [cytosol] + Water [cytosol] → ADP [cytosol] + Cadmium [extracellular space] + proton [cytosol] + hydrogenphosphate [cytosol]
   Genes: HMPREF9617_RS07520 or HMPREF9617_RS03380

130. cadmium transport out via antiport, reversible
   Cadmium [cytosol] + proton [extracellular space] + potassium [extracellular space] ⇌ Cadmium [extracellular space] + proton [cytosol] + potassium [cytosol]
   Genes: HMPREF9617_RS04720

131. potassium transport via uniport reversible (facilitated diffusion)
   potassium [extracellular space] ⇌ potassium [cytosol]

132. potassium proton antiporter irreversible
   proton [extracellular space] + potassium [cytosol] → proton [cytosol] + potassium [extracellular space]
   Genes: HMPREF9617_RS05580 or HMPREF9617_RS05585

133. H+/K+ Gastric/Non-Gastric P-ATPase And ABC ATPase, EC 3.6.3.10, 3.6.3.12
   ATP [cytosol] + Water [cytosol] + potassium [extracellular space] → ADP [cytosol] + proton [extracellular space] + potassium [cytosol] + hydrogenphosphate [cytosol]
   Genes: HMPREF9617_RS01175 or HMPREF9617_RS01180 or HMPREF9617_RS01170

134. Zinc transport out via antiport
   proton [extracellular space] + potassium [extracellular space] + Zinc [cytosol] ⇌ proton [cytosol] + potassium [cytosol] + Zinc [extracellular space]
   Genes: HMPREF9617_RS04720

135. zinc transport via ABC system, EC 3.6.3.5
   ATP [cytosol] + Water [cytosol] + Zinc [extracellular space] → ADP [cytosol] + proton [cytosol] + hydrogenphosphate [cytosol] + Zinc [cytosol]
   Genes: HMPREF9617_RS03740 and (HMPREF9617_RS03730 or HMPREF9617_RS10900) and (HMPREF9617_RS10910 or HMPREF9617_RS03750)

136. transport of D-Glucuronate CD6168 Glucuronide
   CD6168 Glucuronide [extracellular space] → CD6168 Glucuronide [cytosol]
   Genes: 765119.3.2010_58.peg

137. beta-glucuronidase reaction product export CD6168
   CD6168 [cytosol] → CD6168 [extracellular space]

138. cellobiose transport via PEPPyr PTS
   cellobiose [extracellular space] + Phosphoenolpyruvate [cytosol] → 6-Phospho-beta-D-glucosyl-(1,4)-D-glucose [cytosol] + Pyruvate [cytosol]
   Genes: HMPREF9617_RS05125 and HMPREF9617_RS05130

139. L-cysteinylglycine transport via ABC system
   ATP [cytosol] + L-cysteinylglycine [extracellular space] + Water [cytosol] → ADP [cytosol] + L-cysteinylglycine [cytosol] + proton [cytosol] + hydrogenphosphate [cytosol]
   Genes: HMPREF9617_RS04230 or (HMPREF9617_RS04495 or HMPREF9617_RS04235) or HMPREF9617_RS10710 or HMPREF9617_RS04250

140. transport of D-Glucuronate Chloramphenicol 3-Glucuronide
   Chloramphenicol 3-Glucuronide [extracellular space] → Chloramphenicol 3-Glucuronide [cytosol]
   Genes: 765119.3.2010_58.peg

141. beta-glucuronidase reaction product export Chloramphenicol
   Chloramphenicol [cytosol] → Chloramphenicol [extracellular space]

142. transport of D-Glucuronate Carboxycelecoxib Glucuronide
   Carboxycelecoxib Glucuronide [extracellular space] → Carboxycelecoxib Glucuronide [cytosol]
   Genes: 765119.3.2010_58.peg

143. beta-glucuronidase reaction product export Carboxycelecoxib
   Carboxycelecoxib [cytosol] → Carboxycelecoxib [extracellular space]

144. transport of D-Glucuronate Celecoxib Glucuronide
   Celecoxib Glucuronide [extracellular space] → Celecoxib Glucuronide [cytosol]
   Genes: 765119.3.2010_58.peg

145. beta-glucuronidase reaction product export Celecoxib
   Celecoxib [cytosol] → Celecoxib [extracellular space]

146. beta-glucuronidase reaction product export Clopidogrel Carboxylic Acid
   Clopidogrel Carboxylic Acid [cytosol] → Clopidogrel Carboxylic Acid [extracellular space]

147. transport of D-Glucuronate Clopidogrel Acyl-Beta-D-Glucuronide
   Clopidogrel Acyl-Beta-D-Glucuronide [extracellular space] → Clopidogrel Acyl-Beta-D-Glucuronide [cytosol]
   Genes: 765119.3.2010_58.peg

148. CO2 Transporter via Diffusion
   Carbon dioxide [extracellular space] ⇌ Carbon dioxide [cytosol]

149. cobalt transport in/out via permease (no H+)
   Co2+ [cytosol] ⇌ Co2+ [extracellular space]
   Genes: HMPREF9617_RS02745

150. beta-glucuronidase reaction product export cerivastatin-M1
   cerivastatin-M1 [cytosol] → cerivastatin-M1 [extracellular space]

151. beta-glucuronidase reaction product export cerivastatin-M23
   cerivastatin-M23 [cytosol] → cerivastatin-M23 [extracellular space]

152. cytosine transport inout via proton symporter
   cytosine [extracellular space] + proton [extracellular space] ⇌ cytosine [cytosol] + proton [cytosol]
   Genes: (unknown gene and WP_002519728.1) or (HMPREF9617_RS07360 or HMPREF9617_RS03720)

153. transport of D-Glucuronate cerivastatin-M1-glucuronide
   cerivastatin-M1-glucuronide [extracellular space] → cerivastatin-M1-glucuronide [cytosol]
   Genes: 765119.3.2010_58.peg

154. transport of D-Glucuronate cerivastatin-M23-glucuronide
   cerivastatin-M23-glucuronide [extracellular space] → cerivastatin-M23-glucuronide [cytosol]
   Genes: 765119.3.2010_58.peg

Subsystem: Transport, extracellular